beta-Alanine Metabolism (SMP0426384)

Organism: Odoribacter splanchnicus DSM 20712
Category: Metabolite Pathway / Metabolic
Propagated by homology from SMP0000915

Description:
Beta-Alanine metabolism starts as a product of aspartate metabolism. Aspartate is decarboxylated by aspartate 1-decarboxylase, releasing carbon dioxide and beta-alanine. Beta-Alanine is then metabolized through a pantothenate synthease resulting in pantothenic acid. Pantothenic acid then undergoes phosphorylation through an ATP-driven pantothenate kinase, resulting in D-4-phosphopantothenate. Pantothenate, vitamin B5, is a precursor for synthesis of 4'-phosphopantetheine moiety of coenzyme A and acyl carrier protein. Plants and microorganisms can synthesize pantothenate de novo, but animals must obtain it from diet. Enzymes of beta-alanine metabolism are targets for anti-microbial drugs.